Cardiolipin Biosynthesis CL(20:2(11Z,14Z)/18:2(9Z,12Z)/20:2(11Z,14Z)/16:1(9Z)) (SMP0703489)

Organism: Rattus norvegicus
Category: Metabolite Pathway / Metabolic
Propagated by homology from SMP0242575

Description:
Cardiolipin (CL) is an important component of the inner mitochondrial membrane where it constitutes about 20% of the total lipid composition. It is essential for the optimal function of numerous enzymes that are involved in mitochondrial energy metabolism (Wikipedia). Cardiolipin biosynthesis occurs mainly in the mitochondria, but there also exists an alternative synthesis route for CDP-diacylglycerol that takes place in the endoplasmic reticulum. This second route may supplement this pathway. All membrane-localized enzymes are coloured dark green in the image. First, dihydroxyacetone phosphate (or glycerone phosphate) from glycolysis is used by the cytosolic enzyme glycerol-3-phosphate dehydrogenase [NAD(+)] to synthesize sn-glycerol 3-phosphate. Second, the mitochondrial outer membrane enzyme glycerol-3-phosphate acyltransferase esterifies an acyl-group to the sn-1 position of sn-glycerol 3-phosphate to form 1-acyl-sn-glycerol 3-phosphate (lysophosphatidic acid or LPA). Third, the enzyme 1-acyl-sn-glycerol-3-phosphate acyltransferase converts LPA into phosphatidic acid (PA or 1,2-diacyl-sn-glycerol 3-phosphate) by esterifying an acyl-group to the sn-2 position of the glycerol backbone. PA is then transferred to the inner mitochondrial membrane to continue cardiolipin synthesis. Fourth, magnesium-dependent phosphatidate cytidylyltransferase catalyzes the conversion of PA into CDP-diacylglycerol. Fifth, CDP-diacylglycerol--glycerol-3-phosphate 3-phosphatidyltransferase synthesizes phosphatidylglycerophosphate (PGP). Sixth, phosphatidylglycerophosphatase and protein-tyrosine phosphatase dephosphorylates PGP to form phosphatidylglycerol (PG). Last, cardiolipin synthase catalyzes the synthesis of cardiolipin by transferring a phosphatidyl group from a second CDP-diacylglycerol to PG. It requires a divalent metal cation cofactor.

References:
PMID 15057822, PMID 22673903, PMID 15489334, PMID 15632090